Organism: Homo sapiens
Category: Metabolite Pathway / Metabolic

Reactions
1. NADH + Dihydroxyacetone phosphate + Hydrogen Ion => NAD + Glycerol 3-phosphate; enzyme: Glycerol-3-phosphate dehydrogenase [NAD(+)], cytoplasmic (GPD1)
2. Palmitoleyl-CoA + Glycerol 3-phosphate => Coenzyme A + LPA(16:1(9Z)/0:0); enzyme: Glycerol-3-phosphate acyltransferase 1, mitochondrial (GPAM)
3. LPA(16:1(9Z)/0:0) + Docosadienoyl-CoA => Coenzyme A + PA(16:1(9Z)/22:2(13Z,16Z)); enzyme: 1-acyl-sn-glycerol-3-phosphate acyltransferase alpha (AGPAT1)
4. Water + PA(16:1(9Z)/22:2(13Z,16Z)) => DG(16:1(9Z)/22:2(13Z,16Z)/0:0) + Phosphate; enzyme: Phosphatidate phosphatase LPIN1 (LPIN1)
5. DG(16:1(9Z)/22:2(13Z,16Z)/0:0) + alpha-Linolenoyl-CoA => Coenzyme A + TG(16:1(9Z)/22:2(13Z,16Z)/18:3(9Z,12Z,15Z)); enzyme: Diacylglycerol O-acyltransferase 1 (DGAT1)

Linked pathways
Glycolysis via Dihydroxyacetone phosphate

Proteins
Glycerol-3-phosphate acyltransferase 1, mitochondrial (GPAM, Q9HCL2); Glycerol-3-phosphate dehydrogenase [NAD(+)], cytoplasmic (GPD1, P21695); 1-acyl-sn-glycerol-3-phosphate acyltransferase alpha (AGPAT1, Q99943); Diacylglycerol O-acyltransferase 1 (DGAT1, O75907); Phosphatidate phosphatase LPIN1 (LPIN1, Q14693)

Metabolites
Coenzyme A; DG(16:1(9Z)/22:2(13Z,16Z)/0:0); Dihydroxyacetone phosphate; Docosadienoyl-CoA; Glycerol 3-phosphate; Hydrogen Ion; LPA(16:1(9Z)/0:0); NAD; NADH; PA(16:1(9Z)/22:2(13Z,16Z)); Palmitoleyl-CoA; Phosphate; TG(16:1(9Z)/22:2(13Z,16Z)/18:3(9Z,12Z,15Z)); Water; alpha-Linolenoyl-CoA

Description
A triglyceride (TG, triacylglycerol, TAG, or triacylglyceride) is an ester derived from glycerol and three fatty acids. Triglycerides are the main constituents of body fat in humans and other animals, as well as vegetable fat. They are also present in the blood to enable the bidirectional transference of adipose fat and blood glucose from the liver, and are a major component of human skin oils. (Wikipedia) De novo biosynthesis of triglycerides is also known as the phosphatidic acid pathway, and it is mainly associated with the liver and adipose tissue. All membrane-localized enzymes are coloured dark green in the image. First, dihydroxyacetone phosphate (or glycerone phosphate) from glycolysis is used by the cytosolic enzyme glycerol-3-phosphate dehydrogenase [NAD(+)] to synthesize sn-glycerol 3-phosphate. Second, the mitochondrial outer membrane enzyme glycerol-3-phosphate acyltransferase esterifies an acyl-group to the sn-1 position of sn-glycerol 3-phosphate to form 1-acyl-sn-glycerol 3-phosphate (lysophosphatidic acid or LPA). The next three steps are localized to the endoplasmic reticulum membrane. The enzyme 1-acyl-sn-glycerol-3-phosphate acyltransferase converts LPA into phosphatidic acid (1,2-diacyl-sn-glycerol 3-phosphate) by esterifying an acyl-group to the sn-2 position of the glycerol backbone. Next, magnesium-dependent phosphatidate phosphatase catalyzes the conversion of phosphatidic acid into diacylglycerol. Last, the enzyme diacylglycerol O-acyltransferase synthesizes triacylglycerol from diacylglycerol and a fatty acyl-CoA.

References
PMID 18238778, PMID 21873652, PMID 16214399, PMID 8944226, PMID 24549054, PMID 7772607, PMID 14702039, PMID 17974005

Pathway: De Novo Triacylglycerol Biosynthesis TG(16:1(9Z)/22:2(13Z,16Z)/18:3(9Z,12Z,15Z)) (SMP0021507, PW022382)